One subsystem of KBase model GCF_002240355.1, a genome-scale metabolic model of Prauserella marina: 18 reactions and 37 genes.
The model file names no subsystems; reactions are grouped by the subsystem or pathway that their identifiers have in BiGG, VMH, KEGG or MetaCyc, so a group may be only a fragment of its pathway.

1. (S)-1-pyrroline-5-carboxylate:NAD+ oxidoreductase, EC 1.5.1.12
   2 H2O + NAD + 1-Pyrroline-5-carboxylate ⇌ NADH + L-Glutamate + H+  (cytosol)
   Genes: BAY61_RS30260 and BAY61_RS26270
   KEGG R00707

2. L-glutamine:D-fructose-6-phosphate isomerase (deaminating), EC 2.6.1.16
   L-Glutamine + D-fructose-6-phosphate ⇌ L-Glutamate + D-Glucosamine phosphate  (cytosol)
   Genes: BAY61_RS01280 and BAY61_RS03025
   KEGG R00768

3. L-Glutamate:NAD+ oxidoreductase (deaminating), EC 1.4.1.2, 1.4.1.3, 1.4.1.4
   H2O + NAD + L-Glutamate ⇌ NADH + NH3 + 2-Oxoglutarate + H+  (cytosol)
   Genes: BAY61_RS08560
   KEGG R00243

4. 4-Aminobutanoate:2-oxoglutarate aminotransferase, EC 2.6.1.19
   2-Oxoglutarate + GABA ⇌ L-Glutamate + 4-Oxobutanoate  (cytosol)
   Genes: BAY61_RS04620 and BAY61_RS25910
   KEGG R01648

5. L-Glutamate:ammonia ligase (ADP-forming), EC 6.3.1.2
   ATP + NH3 + L-Glutamate → ADP + Phosphate + L-Glutamine + H+  (cytosol)
   Genes: BAY61_RS04720 and BAY61_RS04685
   KEGG R00253

6. L-aspartate:L-glutamine amido-ligase (AMP-forming), EC 6.3.5.4
   H2O + ATP + L-Aspartate + L-Glutamine → PPi + AMP + L-Glutamate + 2 H+ + L-Asparagine  (cytosol)
   Genes: BAY61_RS02370 and BAY61_RS18610 and BAY61_RS03360 and BAY61_RS05175
   KEGG R00578

7. L-Glutamate:NADP+ oxidoreductase (deaminating), EC 1.4.1.3, 1.4.1.4
   H2O + NADP + L-Glutamate ⇌ NADPH + NH3 + 2-Oxoglutarate + H+  (cytosol)
   Genes: BAY61_RS12940
   KEGG R00248

8. L-Aspartate:2-oxoglutarate aminotransferase, EC 2.6.1.1
   2-Oxoglutarate + L-Aspartate ⇌ L-Glutamate + Oxaloacetate  (cytosol)
   Genes: BAY61_RS12930 and BAY61_RS14515 and BAY61_RS01700 and BAY61_RS10060 and BAY61_RS01690 and BAY61_RS02620 and BAY61_RS24545 and BAY61_RS08370 and BAY61_RS27800
   KEGG R00355

9. L-glutamate 1-carboxy-lyase (4-aminobutanoate-forming), EC 4.1.1.15
   L-Glutamate + H+ → CO2 + GABA  (cytosol)
   Genes: BAY61_RS14975
   KEGG R00261

10. L-Glutamate:NADP+ oxidoreductase (transaminating), EC 1.4.1.13
   NADP + 2 L-Glutamate ⇌ NADPH + 2-Oxoglutarate + L-Glutamine + H+  (cytosol)
   Genes: BAY61_RS06190 and BAY61_RS06195 and BAY61_RS24045 and BAY61_RS24040
   KEGG R00114

11. L-Glutamine amidohydrolase, EC 3.5.1.2, 3.5.1.38, 6.3.5.4
   H2O + L-Glutamine → NH3 + L-Glutamate  (cytosol)
   Genes: BAY61_RS04655 and BAY61_RS06280
   KEGG R00256

12. L-Asparagine amidohydrolase, EC 3.5.1.1, 3.5.1.38
   H2O + L-Asparagine → NH3 + L-Aspartate  (cytosol)
   Genes: BAY61_RS11720
   KEGG R00485

13. L-Aspartic acid:oxygen oxidoreductase (deaminating), EC 1.4.3.16, 1.4.3.2
   H2O + O2 + L-Aspartate → NH3 + H2O2 + Oxaloacetate  (cytosol)
   Genes: BAY61_RS08090
   KEGG R00357

14. L-Citrulline:L-aspartate ligase (AMP-forming), EC 6.3.4.5
   ATP + L-Aspartate + Citrulline ⇌ PPi + AMP + 2 H+ + L-Argininosuccinate  (cytosol)
   Genes: BAY61_RS21410
   KEGG R01954

15. 2-(Nomega-L-arginino)succinate arginine-lyase (fumarate-forming), EC 4.3.2.1
   L-Argininosuccinate ⇌ L-Arginine + Fumarate  (cytosol)
   Genes: BAY61_RS21405
   KEGG R01086

16. L-Aspartate ammonia-lyase, EC 3.5.1.38, 4.3.1.1
   L-Aspartate ⇌ NH3 + Fumarate  (cytosol)
   Genes: BAY61_RS23650
   KEGG R00490

17. Succinate-semialdehyde:NADP+ oxidoreductase, EC 1.2.1.16, 1.2.1.79
   H2O + NADP + 4-Oxobutanoate → NADPH + Succinate + 2 H+  (cytosol)
   Genes: BAY61_RS14210
   KEGG R00714

18. L-Alanine:NAD+ oxidoreductase (deaminating), EC 1.4.1.1
   H2O + NAD + L-Alanine ⇌ NADH + NH3 + Pyruvate + H+  (cytosol)
   Genes: BAY61_RS26135
   KEGG R00396

Subsystem: Alanine, aspartate and glutamate metabolism